Terpenoid backbone biosynthesis in Bacteroides sp. CAG:1076 (metagenomic species pangenome msp_0390)
Subsystem of Gut microbiome atlas model msp_0390, a genome-scale metabolic model of Bacteroides sp. CAG:1076 (metagenomic species pangenome msp_0390). It holds 16 reactions.
The model file names no subsystems; reactions are grouped by the subsystem or pathway that their identifiers have in BiGG, VMH, KEGG or MetaCyc, so a group may be only a fragment of its pathway.

- 2 NAD + CoA + Mevalonic acid ⇌ 2 NADH + 2 H+ + HMG-CoA in the cytosol. (R)-Mevalonate:NAD+ oxidoreductase (CoA-acetylating) (EC 1.1.1.88), no gene assigned.
- ATP + 5-phosphomevalonate ⇌ ADP + 5-diphosphomevalonate in the cytosol. ATP:(R)-5-phosphomevalonate phosphotransferase (EC 2.7.4.2), no gene assigned.
- ATP + 5-diphosphomevalonate → ADP + Phosphate + CO2 + Isopentenyldiphosphate in the cytosol. ATP:(R)-5-diphosphomevalonate carboxy-lyase (dehydrating) (EC 4.1.1.33), no gene assigned.
- Isopentenyldiphosphate ⇌ DMAPP in the cytosol. Isopentenyl-diphosphate delta3-delta2-isomerase (EC 5.3.3.2), no gene assigned.
- Isopentenyldiphosphate + DMAPP → PPi + Geranyldiphosphate in the cytosol. Dimethylallyl-diphosphate:isopentenyl-diphosphate (EC 2.5.1.1, 2.5.1.10, 2.5.1.29), no gene assigned.
- Isopentenyldiphosphate + Geranyldiphosphate → PPi + Farnesyldiphosphate in the cytosol. Geranyl-diphosphate:isopentenyl-diphosphate geranyltrans-transferase (EC 2.5.1.1, 2.5.1.10, 2.5.1.29), no gene assigned.
- Isopentenyldiphosphate + Farnesyldiphosphate → PPi + Geranylgeranyl diphosphate in the cytosol. trans,trans-Farnesyl-diphosphate:isopentenyl-diphosphate (EC 2.5.1.29), no gene assigned.
- 3 Isopentenyldiphosphate + Farnesyldiphosphate → 3 PPi + all-trans-Hexaprenyl diphosphate in the cytosol. Hexaprenyl-pyrophosphate-synthase (EC 2.5.1.83), no gene assigned.
- 7 Isopentenyldiphosphate + trans,trans,cis-Geranylgeranyl diphosphate → 7 PPi + Bactoprenyl diphosphate in the cytosol. di-trans,poly-cis-Decaprenyl-diphosphate:isopentenyl-diphosphate (EC 2.5.1.31), no gene assigned.
- CTP + 2-C-methyl-D-erythritol4-phosphate ⇌ PPi + 4--cytidine5-diphospho-2-C-methyl-D-erythritol in the cytosol. CTP: 2-C-Methyl-D-erythritol 4-phosphate cytidylyltransferase (EC 2.7.7.60), no gene assigned.
- ATP + 4--cytidine5-diphospho-2-C-methyl-D-erythritol ⇌ ADP + 2-phospho-4--cytidine5-diphospho-2-C-methyl-D-erythritol in the cytosol. ATP: 4-(Cytidine 5'-diphospho)-2-C-methyl-D-erythritol (EC 2.7.1.148), no gene assigned.
- CMP + 2-C-methyl-D-erythritol2-4-cyclodiphosphate → 2-phospho-4--cytidine5-diphospho-2-C-methyl-D-erythritol in the cytosol. 2-Phospho-4-(cytidine 5'-diphospho)-2-C-methyl-D-erythritol (EC 4.6.1.12), no gene assigned.
- NADP + 2-C-methyl-D-erythritol4-phosphate ⇌ NADPH + H+ + 1-deoxy-D-xylulose5-phosphate in the cytosol. 1-Deoxy-D-xylulose-5-phosphate isomeroreductase (EC 1.1.1.267), no gene assigned.
- 2-C-methyl-D-erythritol2-4-cyclodiphosphate + 2 Reducedferredoxin ⇌ H2O + 1-Hydroxy-2-methyl-2-butenyl 4-diphosphate + 2 Oxidizedferredoxin in the cytosol. (E)-4-hydroxy-3-methylbut-2-en-1-yl-diphosphate:oxidized ferredoxinoxidoreductase (hydrating) (EC 1.17.7.1), no gene assigned.
- NADPH + H+ + 1-Hydroxy-2-methyl-2-butenyl 4-diphosphate → H2O + NADP + Isopentenyldiphosphate in the cytosol. isopentenyl-diphosphate:NAD(P)+ oxidoreductase (EC 1.17.1.2), no gene assigned.
- NADH + H+ + 1-Hydroxy-2-methyl-2-butenyl 4-diphosphate → H2O + NAD + DMAPP in the cytosol. 1-hydroxy-2-methyl-2-(E)-butenyl 4-diphosphate reductase (dmpp) (EC 1.17.1.2), no gene assigned.